One subsystem of AGORA2 Staphylococcus aureus subsp aureus VRS11a, a genome-scale metabolic model of Staphylococcus aureus subsp aureus VRS11a, version 2.01: 18 reactions and 3 genes.

- L-alanyl-L-aspartate + Water <-> L-alanine + L-aspartate in the cytosol. Hydrolysis of L-alanyl-L-aspartate (EC 3.4.11.23), encoded by MQU_RS14785 or MQU_RS09990 or MQU_RS12895. MetaNetX MNXR63966.
- L-alanyl-L-glutamine + Water <-> L-alanine + L-glutamine in the cytosol. Hydrolysis of L-alanyl-L-glutamine (EC 3.4.11.23), encoded by MQU_RS14785 or MQU_RS09990 or MQU_RS12895. MetaNetX MNXR63967.
- L-alanyl-L-glutamate + Water <-> L-alanine + L-glutamate in the cytosol. Hydrolysis of L-alanyl-L-glutamate (EC 3.4.11.23), encoded by MQU_RS14785 or MQU_RS09990 or MQU_RS12895. MetaNetX MNXR46338.
- L-alanylglycine + Water <-> L-alanine + Glycine in the cytosol. Hydrolysis of L-alanylglycine (EC 3.4.11.23), encoded by MQU_RS14785 or MQU_RS09990 or MQU_RS12895. MetaNetX MNXR63968.
- L-alanyl-L-histidine + Water <-> L-alanine + L-histidine in the cytosol. Hydrolysis of L-alanyl-L-histidine (EC 3.4.11.23), encoded by MQU_RS14785 or MQU_RS09990 or MQU_RS12895. MetaNetX MNXR63969.
- L-alanyl-L-leucine + Water <-> L-alanine + L-leucine in the cytosol. Hydrolysis of L-alanyl-L-leucine (EC 3.4.11.23), encoded by MQU_RS14785 or MQU_RS09990 or MQU_RS12895. MetaNetX MNXR14387.
- L-alanyl-L-threonine + Water <-> L-alanine + L-threonine in the cytosol. Hydrolysis of L-alanyl-L-threonine (EC 3.4.11.23), encoded by MQU_RS14785 or MQU_RS09990 or MQU_RS12895. MetaNetX MNXR80879.
- Water + L-methionyl-L-alanine <-> L-alanine + L-methionine in the cytosol. Hydrolysis of L-methionyl-L-alanine (EC 3.4.11.23), encoded by MQU_RS14785 or MQU_RS09990 or MQU_RS12895. MetaNetX MNXR80876.
- Glycyl-L-methionine + Water <-> Glycine + L-methionine in the cytosol. Hydrolysis of Glycyl-L-methionine (EC 3.4.11.23), encoded by MQU_RS14785 or MQU_RS09990 or MQU_RS12895. MetaNetX MNXR63965.
- Glycyl-L-asparagine + Water <-> L-asparagine + Glycine in the cytosol. Hydrolysis of Glycyl-L-asparagine (EC 3.4.11.23), encoded by MQU_RS14785 or MQU_RS09990 or MQU_RS12895. MetaNetX MNXR63971.
- Glycyl-L-aspartate + Water <-> L-aspartate + Glycine in the cytosol. Hydrolysis of Glycyl-L-aspartate (EC 3.4.11.23), encoded by MQU_RS14785 or MQU_RS09990 or MQU_RS12895. MetaNetX MNXR63975.
- Glycyl-L-glutamine + Water <-> L-glutamine + Glycine in the cytosol. Hydrolysis of Glycyl-L-glutamine (EC 3.4.11.23), encoded by MQU_RS14785 or MQU_RS09990 or MQU_RS12895. MetaNetX MNXR63972.
- Glycyl-L-glutamate + Water <-> L-glutamate + Glycine in the cytosol. Hydrolysis of Glycyl-L-glutamate (EC 3.4.11.23), encoded by MQU_RS14785 or MQU_RS09990 or MQU_RS12895. MetaNetX MNXR63973.
- Glycylleucine + Water <-> Glycine + L-leucine in the cytosol. Hydrolysis of Glycylleucine (EC 3.4.11.2), encoded by MQU_RS14785 or MQU_RS09990 or MQU_RS12895. MetaNetX MNXR100349.
- Glycylphenylalanine + Water <-> Glycine + L-phenylalanine in the cytosol. Hydrolysis of Glycylphenylalanine (EC 3.4.11.2), encoded by MQU_RS14785 or MQU_RS09990 or MQU_RS12895. MetaNetX MNXR100357.
- Glycylproline + Water <-> Glycine + L-proline in the cytosol. Hydrolysis of Prolylglycine (EC 3.4.13.18), encoded by MQU_RS14785 or MQU_RS09990 or MQU_RS12895. MetaNetX MNXR100360.
- Glycyl-L-tyrosine + Water <-> Glycine + L-tyrosine in the cytosol. Hydrolysis of Glycyl-L-tyrosine (EC 3.4.11.23), encoded by MQU_RS14785 or MQU_RS09990 or MQU_RS12895. MetaNetX MNXR29607.
- Gly-Cys + Water -> L-cysteine + Glycine in the cytosol. Gly-Cys aminopeptidase, encoded by MQU_RS14785 or MQU_RS09990 or MQU_RS12895. MetaNetX MNXR29604.

Genes: MQU_RS14785, MQU_RS09990, MQU_RS12895

Subsystem: Peptide metabolism